# Valine, leucine and isoleucine degradation - Cellvibrio sp. PSBB023
KEGG pathway ceb00280
Organism: Cellvibrio sp. PSBB023 (Prokaryotes > Bacteria > other Gammaproteobacteria > Cellvibrio)
The steps and any description are KEGG's general ones. This genome's genes are matched to them by orthology.
Class: Metabolism > Amino acid metabolism

Reactions:
L-Leucine <=> 4-Methyl-2-oxopentanoate. L-Leucine + 2-Oxoglutarate <=> 4-Methyl-2-oxopentanoate + L-Glutamate (R01090, EC 2.6.1.42). Catalysed by branched-chain amino acid aminotransferase: B0D95_02865, B0D95_16960.
Enzyme N6-(dihydrolipoyl)lysine => Enzyme N6-(lipoyl)lysine. Enzyme N6-(dihydrolipoyl)lysine + NAD+ <=> Enzyme N6-(lipoyl)lysine + NADH + H+ (R07618, EC 1.8.1.4). Catalysed by dihydrolipoyl dehydrogenase: B0D95_03625, B0D95_13645.
(S)-3-Hydroxy-3-methylglutaryl-CoA => Acetoacetate. (S)-3-Hydroxy-3-methylglutaryl-CoA <=> Acetyl-CoA + Acetoacetate (R01360, EC 4.1.3.4). Catalysed by hydroxymethylglutaryl-CoA lyase: B0D95_09810.
2-Methylbut-2-enoyl-CoA => (2S,3S)-3-Hydroxy-2-methylbutanoyl-CoA. (2S,3S)-3-Hydroxy-2-methylbutanoyl-CoA <=> 2-Methylbut-2-enoyl-CoA + H2O (R04204, EC 4.2.1.17). Catalysed by 3-hydroxyacyl-CoA dehydrogenase / enoyl-CoA hydratase / 3-hydroxybutyryl-CoA epimerase / enoyl-CoA isomerase: B0D95_03980.
(2S,3S)-3-Hydroxy-2-methylbutanoyl-CoA <=> 2-Methylacetoacetyl-CoA. (2S,3S)-3-Hydroxy-2-methylbutanoyl-CoA + NAD+ <=> 2-Methylacetoacetyl-CoA + NADH + H+ (R04203, EC 1.1.1.35). Catalysed by 3-hydroxyacyl-CoA dehydrogenase / enoyl-CoA hydratase / 3-hydroxybutyryl-CoA epimerase / enoyl-CoA isomerase: B0D95_03980.
2-Methylacetoacetyl-CoA => Propanoyl-CoA + Acetyl-CoA. Propanoyl-CoA + Acetyl-CoA <=> CoA + 2-Methylacetoacetyl-CoA (R00927, EC 2.3.1.16). Catalysed by acetyl-CoA acyltransferase: B0D95_03985.
Acetyl-CoA <=> Acetoacetyl-CoA. 2 Acetyl-CoA <=> CoA + Acetoacetyl-CoA (R00238, EC 2.3.1.16). Catalysed by acetyl-CoA acyltransferase: B0D95_03985.
2-Methylprop-2-enoyl-CoA => (S)-3-Hydroxyisobutyryl-CoA. 2-Methylprop-2-enoyl-CoA + H2O <=> (S)-3-Hydroxyisobutyryl-CoA (R04224, EC 4.2.1.17). Catalysed by 3-hydroxyacyl-CoA dehydrogenase / enoyl-CoA hydratase / 3-hydroxybutyryl-CoA epimerase / enoyl-CoA isomerase: B0D95_03980.
3-Methylcrotonyl-CoA <=> 3-Hydroxyisovaleryl-CoA. 3-Hydroxyisovaleryl-CoA <=> 3-Methylcrotonyl-CoA + H2O (R04137, EC 4.2.1.17). Catalysed by 3-hydroxyacyl-CoA dehydrogenase / enoyl-CoA hydratase / 3-hydroxybutyryl-CoA epimerase / enoyl-CoA isomerase: B0D95_03980.
L-Valine <=> 3-Methyl-2-oxobutanoic acid. L-Valine + 2-Oxoglutarate <=> 3-Methyl-2-oxobutanoic acid + L-Glutamate (R01214, EC 2.6.1.42). Catalysed by branched-chain amino acid aminotransferase: B0D95_02865, B0D95_16960.
L-Isoleucine <=> (S)-3-Methyl-2-oxopentanoic acid. L-Isoleucine + 2-Oxoglutarate <=> (S)-3-Methyl-2-oxopentanoic acid + L-Glutamate (R02199, EC 2.6.1.42). Catalysed by branched-chain amino acid aminotransferase: B0D95_02865, B0D95_16960.
